One subsystem of Path2Models BMID000000142013, a genome-scale metabolic model of Campylobacter jejuni subsp. jejuni serotype O:23/36 (strain 81-176): 9 reactions and 6 genes.
The model assigns no subsystems; reactions are grouped by the KEGG pathway of their KEGG reaction, so a group may be only a fragment of its pathway. Arrows are two-way because the pipeline did not curate directions.

reaction | equation | compartment | EC | gene rule | PMID
D-fructose-1,6-bisphosphate D-glyceraldehyde-3-phosphate-lyase (glycerone-phosphate-forming) | D-fructofuranose 1,6-bisphosphate(4-) <=> D-glyceraldehyde 3-phosphate + glycerone phosphate | intracellular | 4.1.2.13 | CJJ81176_0625 | -
D-glyceraldehyde-3-phosphate aldose-ketose-isomerase | glycerone phosphate <=> D-glyceraldehyde 3-phosphate | intracellular | 5.3.1.1 | CJJ81176_1400 | -
D-Fructose 1-phosphate D-glyceraldehyde-3-phosphate-lyase | D-glyceraldehyde + glycerone phosphate <=> D-fructofuranose 1-phosphate(2-) | intracellular | 4.1.2.13 | CJJ81176_0625 | -
D-Fructose-1,6-bisphosphate 1-phosphohydrolase | H2O + D-fructofuranose 1,6-bisphosphate(4-) <=> beta-D-fructofuranose 6-phosphate(2-) + phosphate | intracellular | 3.1.3.11 | CJJ81176_0857 | -
ATP:D-fructose-6-phosphate 1-phosphotransferase | H(+) + D-fructofuranose 1,6-bisphosphate(4-) + ADP <=> ATP + beta-D-fructofuranose 6-phosphate(2-) | intracellular | 2.7.1.11 | CJJ81176_0857 | -
diphosphate:D-fructose-6-phosphate 1-phosphotransferase | H(+) + D-fructofuranose 1,6-bisphosphate(4-) + phosphate <=> diphosphate(3-) + beta-D-fructofuranose 6-phosphate(2-) | intracellular | 2.7.1.90 | CJJ81176_0857 | -
D-mannose 6-phosphate 1,6-phosphomutase | alpha-D-mannose 1-phosphate(2-) <=> D-mannopyranose 6-phosphate(2-) | intracellular | 5.4.2.8 | CJJ81176_1406 | -
GDP-L-fucose:NADP+ 4-oxidoreductase (3,5-epimerizing) | H(+) + GDP-4-dehydro-6-deoxy-alpha-D-mannose(2-) + NADPH <=> GDP-beta-L-fucose(2-) + NADP(+) | intracellular | 1.1.1.271 | CJJ81176_1427 | -
GDP-mannose 4,6-hydro-lyase (GDP-4-dehydro-6-deoxy-D-mannose-forming) | H2O + GDP-4-dehydro-6-deoxy-alpha-D-mannose(2-) <=> GDP-alpha-D-mannose | intracellular | 4.2.1.47 | CJJ81176_1426 | -

Subsystem: Fructose and mannose metabolism